One subsystem of 2702.454 (emmamglass/bacterialvaginosis_interactions), a genome-scale metabolic model of Gardnerella vaginalis: 3 reactions and 6 genes.
The model file names no subsystems; reactions are grouped by the subsystem or pathway that their identifiers have in BiGG, VMH, KEGG or MetaCyc, so a group may be only a fragment of its pathway.
Gene identifiers with a prefix, such as bad:BAD_1085, appear to be sequence matches in KEGG and can belong to other species.

1. Udp-N-Acetylmuramoyl-L-Alanyl-D-Glutamate:(L)-Meso-2,6-Diaminoheptanedioate Gamma-Ligase (Adp-Forming), EC 6.3.2.13
   meso-2,6-Diaminopimelate + UDP-N-acetylmuramoyl-L-alanyl-D-glutamate + ATP → UDP-N-acetylmuramoyl-L-alanyl-D-gamma-glutamyl-meso-2-6-diaminopimelate + ADP + Phosphate + H+  (cytosol)
   Genes: bad:BAD_1085 or sanw:G7063_06460 or smur:BWP33_05770

2. UDP-N-acetylmuramoyl-L-alanyl-D-glutamyl-meso-2,6-diaminopimeloyl-D-alanyl-D-alanine synthetase, EC 6.3.2.10, 6.3.2.15
   Ala-Ala + ATP + UDP-N-acetylmuramoyl-L-alanyl-D-gamma-glutamyl-meso-2-6-diaminopimelate ⇌ ADP + Phosphate + H+ + UDP-N-acetylmuramoyl-L-alanyl-D-glutamyl-6-carboxy-L-lysyl-D-alanyl- D-alanine  (cytosol)
   Genes: slac:SKTS_14590 or gvh:HMPREF9231_1087

3. N-Succinyl-LL-2,6-diaminoheptanedioate amidohydrolase, EC 3.5.1.18
   N-Succinyl-L-2,6-diaminopimelate + H2O ⇌ LL-2,6-Diaminopimelate + Succinate  (cytosol)
   Genes: sgo:SGO_0459

Subsystem: Lysine biosynthesis